One subsystem of Path2Models BMID000000141724, a genome-scale metabolic model of Methylomonas methanica (strain MC09): 1 reaction and 1 gene.
The model assigns no subsystems; reactions are grouped by the KEGG pathway of their KEGG reaction, so a group may be only a fragment of its pathway. Arrows are two-way because the pipeline did not curate directions.

1. 4-keto-anhydrotetracycline:FADH2 oxidoreductase (7-halogenating), EC 1.14.14.-
   2 H2O + FAD + 4-Dedimethylamine-4-oxo-anhydro-7-Cl-tetracycline <-> H(+) + FADH2 + dioxygen + Cl(-) + 4-Dedimethylamino-4-oxo-anhydrotetracycline  (intracellular)
   Genes: Metme_1103
   KEGG R05456

Subsystem: Biosynthesis of type II polyketide products